AGORA2 Pseudomonas aeruginosa B136 33: Thiamine metabolism
Organism: Pseudomonas aeruginosa B136 33
13 reactions and 18 genes.
Reactions are grouped by the subsystem they have in other AGORA2 strains.

1. 4-amino-5-hydroxymethyl-2-methylpyrimidine synthetase
   5-amino-1-(5-phospho-D-ribosyl)imidazole + H2O => 4-Amino-5-hydroxymethyl-2-methylpyrimidine + glycolaldehyde + 0.5 O2 + phosphate  (cytoplasm)
   Genes: G655_RS26325

2. hydroxymethylpyrimidine kinase (ATP), EC 2.7.1.49
   4-Amino-5-hydroxymethyl-2-methylpyrimidine + ATP => 4-Amino-2-methyl-5-phosphomethylpyrimidine + ADP + H+  (cytoplasm)
   Genes: G655_RS04835

3. phosphomethylpyrimidine kinase, EC 2.7.4.7
   4-Amino-2-methyl-5-phosphomethylpyrimidine + ATP => 2-Methyl-4-amino-5-hydroxymethylpyrimidine diphosphate + ADP  (cytoplasm)
   Genes: 1280938.3.981_18.peg

4. thiamine-phosphate diphosphorylase, EC 2.5.1.3
   2-Methyl-4-amino-5-hydroxymethylpyrimidine diphosphate + 4-Methyl-5-(2-phosphoethyl)-thiazole + H+ => Diphosphate + Thiamin monophosphate  (cytoplasm)
   Genes: G655_RS04830

5. thiamine-phosphate kinase, EC 2.7.4.16
   ATP + Thiamin monophosphate => ADP + Thiamine diphosphate  (cytoplasm)
   Genes: G655_RS04455 or WP_015502361.1

6. Thiamine-phosphate diphosphorylase
   2-Methyl-4-amino-5-hydroxymethylpyrimidine diphosphate + 4-Methyl-5-[2-(phosphonooxy)ethyl]-1,3-thiazole-2-carboxylate + 2 H+ <=> CO2 + Diphosphate + Thiamin monophosphate  (cytoplasm)
   Genes: 1280938.3.980_5.peg

7. 4-amino-2-methyl-5-phosphomethylpyrimidine synthetase
   5-amino-1-(5-phospho-D-ribosyl)imidazole + H2O + NAD+ => 4-Amino-2-methyl-5-phosphomethylpyrimidine + 2 Formate + 3 H+ + NADH  (cytoplasm)

8. 4-amino-2-methyl-5-phosphomethylpyrimidine synthetase
   5-amino-1-(5-phospho-D-ribosyl)imidazole + S-Adenosyl-L-methionine => 4-Amino-2-methyl-5-phosphomethylpyrimidine + carbon monoxide + 5-Deoxyadenosine + Formate + 2 H+ + L-methionine  (cytoplasm)
   Genes: 1280938.3.5329_16.peg

9. Glycine oxidase, EC 1.4.3.19
   Glycine + O2 => Hydrogen peroxide + Iminoglycine  (cytoplasm)
   Genes: 1280938.3.4874.peg

10. Thiazole synthase
   1-deoxy-D-xylulose 5-phosphate + Iminoglycine + Thiocarboxy-[ThiS protein] <=> 2-[(2R,5Z)-2-Carboxy-4-methylthiazol-5(2H)-ylidene]ethyl phosphate + 2 H2O + H+ + [ThiS protein]  (cytoplasm)
   Genes: 1280938.3.392.peg

11. Glycine oxidase, EC 1.4.3.19, 1.4.3.3
   Glycine + H2O + O2 => glyoxylate + Hydrogen peroxide + Ammonium  (cytoplasm)
   Genes: WP_009316267.1 or G655_RS24060

12. tRNA uracil 4-sulfurtransferase
   Adenylyl-[ThiS protein] + S-sulfanylcysteine-[IscS protein] + NADPH <=> AMP + HS-[IscS protein] + NADP+ + Thiocarboxy-[ThiS protein]  (cytoplasm)
   Genes: 1280938.3.5480_15.peg

13. thiazole phosphate synthesis
   ATP + L-cysteine + 1-deoxy-D-xylulose 5-phosphate + L-tyrosine => 4-Hydroxy-benzyl alcohol + 4-Methyl-5-(2-phosphoethyl)-thiazole + L-alanine + AMP + CO2 + H2O + H+ + Diphosphate  (cytoplasm)
   Genes: G655_RS01930 and G655_RS01925 and unknown genes and (G655_RS14840 or G655_RS21355 or G655_RS10060) and unknown gene

Genes: G655_RS26325, 1280938.3.5329_16.peg, 1280938.3.392.peg, 1280938.3.4874.peg, WP_009316267.1, G655_RS24060, G655_RS04835, 1280938.3.981_18.peg, 1280938.3.5480_15.peg, G655_RS01930, G655_RS01925, G655_RS14840, G655_RS21355, G655_RS10060, G655_RS04455, WP_015502361.1, G655_RS04830, 1280938.3.980_5.peg